# Amino sugar and nucleotide sugar metabolism - Chlamydia trachomatis E/11023
KEGG pathway ctg00520
Organism: Chlamydia trachomatis E/11023 (Prokaryotes > Bacteria > Chlamydiota > Chlamydia)
Genes are placed on KEGG's reference pathway by orthology. The organism may not use every step.
Class: Metabolism > Glycan biosynthesis and metabolism

UDP-MurNAc biosynthesis, Fru-6P => UDP-MurNAc (module M00995, complete in this genome)
1. D-Fructose 6-phosphate => D-Glucosamine 6-phosphate. L-Glutamine + D-Fructose 6-phosphate <=> L-Glutamate + D-Glucosamine 6-phosphate (R00768, EC 2.6.1.16). Catalysed by glutamine---fructose-6-phosphate transaminase (isomerizing): E11023_04340.
2. D-Glucosamine 6-phosphate <=> alpha-D-Glucosamine 1-phosphate. alpha-D-Glucosamine 1-phosphate <=> D-Glucosamine 6-phosphate (R02060, EC 5.4.2.10). Catalysed by phosphoglucosamine mutase: glmM (E11023_04335).
3. alpha-D-Glucosamine 1-phosphate => N-Acetyl-alpha-D-glucosamine 1-phosphate. Acetyl-CoA + alpha-D-Glucosamine 1-phosphate <=> CoA + N-Acetyl-alpha-D-glucosamine 1-phosphate (R05332, EC 2.3.1.157). Catalysed by bifunctional UDP-N-acetylglucosamine pyrophosphorylase / glucosamine-1-phosphate N-acetyltransferase: E11023_03315.
4. N-Acetyl-alpha-D-glucosamine 1-phosphate => UDP-N-acetyl-alpha-D-glucosamine. UTP + N-Acetyl-alpha-D-glucosamine 1-phosphate <=> Diphosphate + UDP-N-acetyl-alpha-D-glucosamine (R00416, EC 2.7.7.23). Catalysed by UDP-N-acetylglucosamine/UDP-N-acetylgalactosamine diphosphorylase: E11023_03770; bifunctional UDP-N-acetylglucosamine pyrophosphorylase / glucosamine-1-phosphate N-acetyltransferase: E11023_03315.
5. UDP-N-acetyl-alpha-D-glucosamine => UDP-N-acetyl-3-(1-carboxyvinyl)-D-glucosamine. Phosphoenolpyruvate + UDP-N-acetyl-alpha-D-glucosamine <=> UDP-N-acetyl-3-(1-carboxyvinyl)-D-glucosamine + Orthophosphate (R00660, EC 2.5.1.7). Catalysed by UDP-N-acetylglucosamine 1-carboxyvinyltransferase: E11023_02390.
6. UDP-N-acetyl-3-(1-carboxyvinyl)-D-glucosamine => UDP-N-acetylmuramate. UDP-N-acetylmuramate + NAD+ <=> UDP-N-acetyl-3-(1-carboxyvinyl)-D-glucosamine + NADH + H+ (R03191, EC 1.3.1.98). Catalysed by UDP-N-acetylmuramate dehydrogenase: murB (E11023_04420). Alternatively: UDP-N-acetylmuramate + NADP+ <=> UDP-N-acetyl-3-(1-carboxyvinyl)-D-glucosamine + NADPH + H+ (R03192, EC 1.3.1.98). Catalysed by UDP-N-acetylmuramate dehydrogenase: murB.

Further reactions
  N-Acetyl-alpha-D-galactosamine 1-phosphate <=> UDP-N-acetyl-D-galactosamine. UTP + N-Acetyl-alpha-D-galactosamine 1-phosphate <=> Diphosphate + UDP-N-acetyl-D-galactosamine (R10183, EC 2.7.7.83). Catalysed by UDP-N-acetylglucosamine/UDP-N-acetylgalactosamine diphosphorylase: E11023_03770.
  D-Mannose 6-phosphate <=> D-Mannose 1-phosphate (R01818, EC 5.4.2.8). Catalysed by phosphomannomutase: E11023_01525.
  alpha-D-Glucose 6-phosphate <=> beta-D-Fructose 6-phosphate (R02740, EC 5.3.1.9). Catalysed by glucose-6-phosphate isomerase: pgi (E11023_01970).
  alpha-D-Glucose 6-phosphate <=> D-Fructose 6-phosphate (R13199, EC 5.3.1.9). Catalysed by glucose-6-phosphate isomerase: pgi.
  D-Glucose 1-phosphate <=> ADP-glucose. ATP + D-Glucose 1-phosphate <=> Diphosphate + ADP-glucose (R00948, EC 2.7.7.27). Catalysed by glucose-1-phosphate adenylyltransferase: E11023_02580.

Modules complete in this genome
  UDP-GlcNAc biosynthesis, prokaryotes, Fru-6P => UDP-GlcNAc (M00909)
  UDP-MurNAc biosynthesis, Fru-6P => UDP-MurNAc (M00995)
